Published model iMM1415: Inositol phosphate metabolism
Organism: Mus musculus
62 reactions and 58 genes.
The model file names no subsystems; reactions are grouped by the subsystem or pathway that their identifiers have in BiGG, VMH, KEGG or MetaCyc, so a group may be only a fragment of its pathway.

1. Inositol-1,3,4,6-tetrakisphosphate 5-kinase, nucleus (MI1346PKn)
   ATP C10H12N5O13P3 + 1D-myo-Inositol 1,3,4,6-tetrakisphosphate -> ADP C10H12N5O10P2 + H+ + 1D myo Inositol 1 3 4 5 6 pentakisphosphate C6H7O21P5  (nucleus)
   Genes: Ipmk

2. Myo Inositol 1 phosphate synthase (MI1PS), EC 5.5.1.4
   D-Glucose 6-phosphate -> 1D-myo-Inositol 1-phosphate  (cytosol)
   Genes: Isyna1

3. Inositol-3,4,5,6-tetrakisphosphate 1-kinase (MI3456PK)
   ATP C10H12N5O13P3 + 1D-myo-Inositol 3,4,5,6-tetrakisphosphate -> ADP C10H12N5O10P2 + H+ + 1D myo Inositol 1 3 4 5 6 pentakisphosphate C6H7O21P5  (cytosol)

4. Inositol-1,3,4,5,6-pentakisphosphate 2-kinase (MI13456PK)
   ATP C10H12N5O13P3 + 1D myo Inositol 1 3 4 5 6 pentakisphosphate C6H7O21P5 -> ADP C10H12N5O10P2 + H+ + Myo-Inositol hexakisphosphate  (cytosol)

5. Phosphatidylinositol 4-phosphate 3-kinase, endoplasmic reticulum (PI4P3Ker)
   ATP C10H12N5O13P3 + 1-Phosphatidyl-1D-myo-inositol 4-phosphate (Homo sapiens) -> ADP C10H12N5O10P2 + H+ + Phosphatidylinositol-3,4-bisphosphate (Homo sapiens)  (endoplasmic reticulum)
   Genes: Pik3c2b

6. Phosphatidylinositol-5-phosphate 3-kinase, endoplasmic reticulum (PI5P3Ker)
   ATP C10H12N5O13P3 + 1-Phosphatidyl-1D-myo-inositol 5-phosphate (Homo sapiens) -> ADP C10H12N5O10P2 + H+ + Phosphatidylinositol-3,5-bisphosphate (Homo sapiens)  (endoplasmic reticulum)
   Genes: Pik3c2b

7. Phosphatidylinositol 3-kinase, endoplasmic reticulum (PIK3er)
   ATP C10H12N5O13P3 + Phosphatidylinositol (homo sapiens) -> ADP C10H12N5O10P2 + H+ + 1-Phosphatidyl-1D-myo-inositol 3-phosphate (Homo sapiens)  (endoplasmic reticulum)
   Genes: Pik3c2b

8. 5 diphosphoinositol 1 2 3 4 6 pentakisphosphate diphosphohydrolase (PMI12346PH), EC 3.6.1.52
   H2O + 5 Diphosphoinositol pentakisphosphate C6H6O27P7 -> H+ + Myo-Inositol hexakisphosphate + Phosphate  (cytosol)
   Genes: Ip6k3 or Ip6k1 or Ip6k1

9. 5-diphosphoinositol-1,2,3,4,6-pentakisphosphate diphosphohydrolase, nuclear (PMI12346PHn), EC 3.6.1.52
   H2O + 5 Diphosphoinositol pentakisphosphate C6H6O27P7 -> H+ + Myo-Inositol hexakisphosphate + Phosphate  (nucleus)
   Genes: Ip6k2 or Ip6k1 or Ip6k2 or Ip6k2 or Ip6k1 or Ip6k2 or Ip6k3 or Ip6k2 or Ip6k2

10. Diphosphoinositol 1 3 4 6 tetrakisphosphate diphosphohydrolase (PMI1346PH)
   H2O + Diphosphoinositol tetrakisphosphate C6H7O24P6 -> H+ + 1D myo Inositol 1 3 4 5 6 pentakisphosphate C6H7O21P5 + Phosphate  (cytosol)
   Genes: Ip6k3 or Ip6k1 or Ip6k1

11. Diphosphoinositol-1,3,4,6-tetrakisphosphate diphosphohydrolase, nucleus (PMI1346PHn)
   H2O + Diphosphoinositol tetrakisphosphate C6H7O24P6 -> H+ + 1D myo Inositol 1 3 4 5 6 pentakisphosphate C6H7O21P5 + Phosphate  (nucleus)
   Genes: Ip6k3 or Ip6k2 or Ip6k1 or Ip6k2 or Ip6k2 or Ip6k1 or Ip6k2 or Ip6k2 or Ip6k2

12. Inositol 1 3 4 5 triphosphate 6 kinase  nucleus (MI1345PKn)
   ATP C10H12N5O13P3 + 1D myo Inositol 1 3 4 5 tetrakisphosphate C6H8O18P4 -> ADP C10H12N5O10P2 + H+ + 1D myo Inositol 1 3 4 5 6 pentakisphosphate C6H7O21P5  (nucleus)
   Genes: Ipmk

13. D-myo-Inositol 1,3,4,5-tetrakisphosphate 5-phosphohydrolase (MI1345PP)
   H2O + 1D myo Inositol 1 3 4 5 tetrakisphosphate C6H8O18P4 -> 1D-myo-Inositol 1,3,4-trisphosphate + Phosphate  (cytosol)
   Genes: Inpp5d or Synj1 or Inppl1 or 27124 or Synj1 or 27124 or Inpp5b or Inpp5e or Inpp5a

14. Inositol-1,3,4-trisphosphate 4-phosphatase (MI134P4P), EC 3.1.3.66
   H2O + 1D-myo-Inositol 1,3,4-trisphosphate -> 1D-myo-Inositol 1,3-bisphosphate + Phosphate  (cytosol)

15. Inositol-1,3-bisphosphate 3-phosphatase (MI13PP), EC 3.1.3.64
   H2O + 1D-myo-Inositol 1,3-bisphosphate -> 1D-myo-Inositol 1-phosphate + Phosphate  (cytosol)

16. ATP:1D-myo-inositol-1,3,4-trisphosphate 6-phosphotransferase (MI134PK), EC 2.7.1.159
   ATP C10H12N5O13P3 + 1D-myo-Inositol 1,3,4-trisphosphate -> ADP C10H12N5O10P2 + H+ + 1D-myo-Inositol 1,3,4,6-tetrakisphosphate  (cytosol)

17. D-myo-Inositol 1,3,4-trisphosphate 1-phosphohydrolase (MI134PP), EC 3.1.3.57
   H2O + 1D-myo-Inositol 1,3,4-trisphosphate -> 1D-myo-Inositol 3,4-bisphosphate + Phosphate  (cytosol)
   Genes: Inpp1

18. D-myo-Inositol-3,4-bisphosphate 4-phosphohydrolase (MI34PP), EC 3.1.3.66
   H2O + 1D-myo-Inositol 3,4-bisphosphate -> 1D-myo-Inositol 3-phosphate + Phosphate  (cytosol)
   Genes: Inpp4a or Inpp4a or Inpp4b

19. 1D-myo-Inositol 3-phosphate phosphohydrolase (MI3PP), EC 3.1.3.25
   H2O + 1D-myo-Inositol 3-phosphate -> Myo-Inositol + Phosphate  (cytosol)
   Genes: Impa1 or Impa2

20. Inositol 1 4 5 6  tetrakisphosphate 3 kinase  nucleus (MI1456PKn)
   ATP C10H12N5O13P3 + 1D myo Inositol 1 4 5 6 tetrakisphosphate C6H8O18P4 -> ADP C10H12N5O10P2 + H+ + 1D myo Inositol 1 3 4 5 6 pentakisphosphate C6H7O21P5  (nucleus)
   Genes: Ipmk

21. Inositol 1 4 5 triphosphate 6 kinase  nucleus (MI145P6Kn)
   ATP C10H12N5O13P3 + 1D myo Inositol 1 4 5 trisphosphate C6H9O15P3 -> ADP C10H12N5O10P2 + H+ + 1D myo Inositol 1 4 5 6 tetrakisphosphate C6H8O18P4  (nucleus)
   Genes: Ipmk

22. Inositol-1,4,5-trisphosphate 3-kinase (MI145PK)
   ATP C10H12N5O13P3 + 1D myo Inositol 1 4 5 trisphosphate C6H9O15P3 -> ADP C10H12N5O10P2 + H+ + 1D myo Inositol 1 3 4 5 tetrakisphosphate C6H8O18P4  (cytosol)
   Genes: Itpka or Itpkc or Itpkb

23. Inositol 1 4 5 trisphosphate 3 kinase  nucleus (MI145PKn)
   ATP C10H12N5O13P3 + 1D myo Inositol 1 4 5 trisphosphate C6H9O15P3 -> ADP C10H12N5O10P2 + H+ + 1D myo Inositol 1 3 4 5 tetrakisphosphate C6H8O18P4  (nucleus)
   Genes: Ipmk

24. D-myo-Inositol-1,4,5-trisphosphate 5-phosphohydrolase (MI145PP)
   H2O + 1D myo Inositol 1 4 5 trisphosphate C6H9O15P3 -> 1D-myo-Inositol 1,4-bisphosphate + Phosphate  (cytosol)
   Genes: Inpp5d or Synj1 or Inppl1 or 27124 or Synj1 or 27124 or Inpp5b or Inpp5e or Inpp5a

25. Inositol-1,4-bisphosphate 4-phosphatase (MI14P4P)
   H2O + 1D-myo-Inositol 1,4-bisphosphate -> 1D-myo-Inositol 1-phosphate + Phosphate  (cytosol)

26. D-myo-Inositol-1,4-bisphosphate 1-phosphohydrolase (MI14PP), EC 3.1.3.57
   H2O + 1D-myo-Inositol 1,4-bisphosphate -> 1D-myo-Inositol 4-phosphate + Phosphate  (cytosol)
   Genes: Inpp1

27. 1D-myo-Inositol 4-phosphate phosphohydrolase (MI4PP), EC 3.1.3.25
   H2O + 1D-myo-Inositol 4-phosphate -> Myo-Inositol + Phosphate  (cytosol)
   Genes: Impa1 or Impa2

28. Phosphatidylinositol-3,4,5-trisphosphate 3-phosphatase (PI345P3P)
   H2O + Phosphatidylinositol-3,4,5-trisphosphate (Homo sapiens) -> Phosphatidylinositol 4,5-bisphosphate (Homo sapiens) + Phosphate  (cytosol)
   Genes: Pten

29. Phosphatidylinositol 4,5-bisphosphate 3-kinase (PI45P3K)
   ATP C10H12N5O13P3 + Phosphatidylinositol 4,5-bisphosphate (Homo sapiens) -> ADP C10H12N5O10P2 + H+ + Phosphatidylinositol-3,4,5-trisphosphate (Homo sapiens)  (cytosol)
   Genes: (Pik3ca and Pik3r3) or (Pik3cd and Pik3r1) or (Pik3ca and Pik3r1) or (Pik3r1 and Pik3cb) or (Pik3cd and Pik3r1) or (Hcst and Pik3cg) or (Pik3cd and Pik3r2) or (Pik3cb and Pik3r1) or (Pik3r3 and Pik3cb) or (Pik3r2 and Pik3cb) or (Pik3cb and Pik3r1) or (Pik3ca and Pik3r1) or (Pik3r1 and Pik3ca) or (Pik3r5 and Pik3cg) or (Pik3cd and Pik3r3) or (Pik3r1 and Pik3cd) or (Pik3r2 and Pik3ca)

30. Phosphatidylinositol-4,5-bisphosphate 4-phosphatase (PI45P4P)
   H2O + Phosphatidylinositol 4,5-bisphosphate (Homo sapiens) -> 1-Phosphatidyl-1D-myo-inositol 5-phosphate (Homo sapiens) + Phosphate  (cytosol)

31. Phosphatidylinositol-5-phosphate 3-kinase (PI5P3K)
   ATP C10H12N5O13P3 + 1-Phosphatidyl-1D-myo-inositol 5-phosphate (Homo sapiens) -> ADP C10H12N5O10P2 + H+ + Phosphatidylinositol-3,5-bisphosphate (Homo sapiens)  (cytosol)
   Genes: (Pik3r1 and Pik3cb) or (Pik3r5 and Pik3cg) or (Pik3r1 and Pik3ca) or (Pik3cd and Pik3r1) or Pik3c2b or Pik3c2a or (Pik3cd and Pik3r2) or (Pik3r1 and Pik3cd) or (Pik3r2 and Pik3cb) or (Pik3ca and Pik3r1) or Pik3c2g or (Pik3ca and Pik3r3) or (Pik3cb and Pik3r1) or (Hcst and Pik3cg) or (Pik3r3 and Pik3cb) or (Pik3cd and Pik3r1) or (Pik3r2 and Pik3ca) or Pik3c3 or (Pik3cd and Pik3r3) or (Pik3cb and Pik3r1) or (Pik3ca and Pik3r1)

32. Phosphatidylinositol-3,5-bisphosphate 3-phosphatase (PI35P3P)
   H2O + Phosphatidylinositol-3,5-bisphosphate (Homo sapiens) -> 1-Phosphatidyl-1D-myo-inositol 5-phosphate (Homo sapiens) + Phosphate  (cytosol)
   Genes: Mtmr3 or Mtmr3 or Mtmr3

33. Phosphatidylinositol-5-phosphate 4-kinase (PI5P4K)
   ATP C10H12N5O13P3 + 1-Phosphatidyl-1D-myo-inositol 5-phosphate (Homo sapiens) -> ADP C10H12N5O10P2 + H+ + Phosphatidylinositol 4,5-bisphosphate (Homo sapiens)  (cytosol)
   Genes: Pi4ka or Pi4k2a or Pi4kb

34. Phosphatidylinositol-4,5-bisphosphate 5-phosphatase (PI45P5P)
   H2O + Phosphatidylinositol 4,5-bisphosphate (Homo sapiens) -> 1-Phosphatidyl-1D-myo-inositol 4-phosphate (Homo sapiens) + Phosphate  (cytosol)
   Genes: Synj1 or Inpp5e or Ocrl or Synj2 or Synj1 or Ocrl or Inpp5b

35. Phosphatidylinositol 4-phosphate 3-kinase (PI4P3K)
   ATP C10H12N5O13P3 + 1-Phosphatidyl-1D-myo-inositol 4-phosphate (Homo sapiens) -> ADP C10H12N5O10P2 + H+ + Phosphatidylinositol-3,4-bisphosphate (Homo sapiens)  (cytosol)
   Genes: (Pik3ca and Pik3r1) or Pik3c2a or (Pik3cb and Pik3r1) or (Pik3cd and Pik3r1) or (Pik3r1 and Pik3cd) or (Pik3r2 and Pik3cb) or (Pik3r1 and Pik3cb) or (Pik3r2 and Pik3ca) or (Pik3r5 and Pik3cg) or (Pik3cd and Pik3r2) or Pik3c2g or (Pik3r1 and Pik3ca) or (Pik3cd and Pik3r1) or (Pik3ca and Pik3r3) or (Pik3cb and Pik3r1) or Pik3c2b or (Pik3cd and Pik3r3) or (Pik3r3 and Pik3cb) or (Pik3ca and Pik3r1) or (Hcst and Pik3cg)

36. Phosphatidylinositol 3,4-bisphosphate 5-kinase (PI34P5K)
   ATP C10H12N5O13P3 + Phosphatidylinositol-3,4-bisphosphate (Homo sapiens) -> ADP C10H12N5O10P2 + H+ + Phosphatidylinositol-3,4,5-trisphosphate (Homo sapiens)  (cytosol)
   Genes: Pip5k1a or Pip5k1c or Pip5k1b

37. Phosphatidylinositol-4-phosphate 4-phosphatase (PI4PP)
   H2O + 1-Phosphatidyl-1D-myo-inositol 4-phosphate (Homo sapiens) -> Phosphatidylinositol (homo sapiens) + Phosphate  (cytosol)

38. Phosphatidylinositol 3-kinase (PIK3)
   ATP C10H12N5O13P3 + Phosphatidylinositol (homo sapiens) -> ADP C10H12N5O10P2 + H+ + 1-Phosphatidyl-1D-myo-inositol 3-phosphate (Homo sapiens)  (cytosol)
   Genes: (Pik3r1 and Pik3ca) or (Pik3cd and Pik3r1) or Pik3c2a or (Pik3r1 and Pik3cb) or (Pik3cd and Pik3r1) or (Pik3r1 and Pik3cd) or (Pik3cb and Pik3r1) or (Pik3cb and Pik3r1) or (Pik3ca and Pik3r1) or (Pik3r5 and Pik3cg) or (Pik3cd and Pik3r2) or Pik3c2g or (Pik3ca and Pik3r1) or (Pik3r3 and Pik3cb) or (Pik3r2 and Pik3ca) or (Pik3ca and Pik3r3) or Pik3c2b or (Pik3cd and Pik3r3) or (Pik3r2 and Pik3cb) or Pik3c3 or (Hcst and Pik3cg)

39. Phosphatidylinositol 3-phosphate 4-kinase (PI3P4K)
   ATP C10H12N5O13P3 + 1-Phosphatidyl-1D-myo-inositol 3-phosphate (Homo sapiens) -> ADP C10H12N5O10P2 + H+ + Phosphatidylinositol-3,4-bisphosphate (Homo sapiens)  (cytosol)
   Genes: Pi4k2a or Pi4ka or Pip5k1a or Pip5k1c or Pip5k1b or Pi4kb

40. Phosphatidylinositol 3-phosphate 5-kinase (PI3P5K)
   ATP C10H12N5O13P3 + 1-Phosphatidyl-1D-myo-inositol 3-phosphate (Homo sapiens) -> ADP C10H12N5O10P2 + H+ + Phosphatidylinositol-3,5-bisphosphate (Homo sapiens)  (cytosol)
   Genes: Pip5k1a or Pip5k1c or Pip5k1b

41. Phosphatidylinositol-3-phosphate 3-phosphatase (PI3PP)
   H2O + 1-Phosphatidyl-1D-myo-inositol 3-phosphate (Homo sapiens) -> Phosphatidylinositol (homo sapiens) + Phosphate  (cytosol)
   Genes: Mtmr3 or Mtmr3 or Mtmr3

42. Phosphatidylinositol 5-kinase (PIK5)
   ATP C10H12N5O13P3 + Phosphatidylinositol (homo sapiens) -> ADP C10H12N5O10P2 + H+ + 1-Phosphatidyl-1D-myo-inositol 5-phosphate (Homo sapiens)  (cytosol)
   Genes: Pip5k1a or Pip5k1c or Pip5k1b

43. Phosphatidylinositol 4,5-bisphosphate phospholipase C (PI45PLC)
   H2O + Phosphatidylinositol 4,5-bisphosphate (Homo sapiens) -> Diacylglycerol (homo sapiens) + H+ + 1D myo Inositol 1 4 5 trisphosphate C6H9O15P3  (cytosol)
   Genes: Plch2 or Plcb4 or Plcd1 or Plcd3 or Plcz1 or Plcd4 or 5334 or Plcb3 or Plcb4 or Plch1 or Plcb1 or Plcxd2 or Plcg1 or Plcg1 or Plcb1 or Plce1 or Plcb2 or Plcg2

44. Phosphatidylinositol-3,4,5-trisphosphate 3-phosphatase, nuclear (PI345P3Pn)
   H2O + Phosphatidylinositol-3,4,5-trisphosphate (Homo sapiens) -> Phosphatidylinositol 4,5-bisphosphate (Homo sapiens) + Phosphate  (nucleus)
   Genes: Pten

45. Phosphatidylinositol 4,5-bisphosphate 3-kinase, nuclear (PI45P3Kn)
   ATP C10H12N5O13P3 + Phosphatidylinositol 4,5-bisphosphate (Homo sapiens) -> ADP C10H12N5O10P2 + H+ + Phosphatidylinositol-3,4,5-trisphosphate (Homo sapiens)  (nucleus)

46. Phosphatidylinositol-3,4,5-trisphosphate 5-phosphatase, nuclear (PI345P5Pn)
   H2O + Phosphatidylinositol-3,4,5-trisphosphate (Homo sapiens) -> Phosphatidylinositol-3,4-bisphosphate (Homo sapiens) + Phosphate  (nucleus)

47. Phosphatidylinositol-3,4-bisphosphate 3-phosphatase, nuclear (PI34P3Pn)
   H2O + Phosphatidylinositol-3,4-bisphosphate (Homo sapiens) -> 1-Phosphatidyl-1D-myo-inositol 4-phosphate (Homo sapiens) + Phosphate  (nucleus)

48. Phosphatidylinositol 4-phosphate 3-kinase, nuclear (PI4P3Kn)
   ATP C10H12N5O13P3 + 1-Phosphatidyl-1D-myo-inositol 4-phosphate (Homo sapiens) -> ADP C10H12N5O10P2 + H+ + Phosphatidylinositol-3,4-bisphosphate (Homo sapiens)  (nucleus)

49. Phosphatidylinositol-3,4-bisphosphate 4-phosphatase, nuclear (PI34P4Pn)
   H2O + Phosphatidylinositol-3,4-bisphosphate (Homo sapiens) -> 1-Phosphatidyl-1D-myo-inositol 3-phosphate (Homo sapiens) + Phosphate  (nucleus)

50. Phosphatidylinositol-3-phosphate 3-phosphatase, nuclear (PI3P3Pn)
   H2O + 1-Phosphatidyl-1D-myo-inositol 3-phosphate (Homo sapiens) -> Phosphatidylinositol (homo sapiens) + Phosphate  (nucleus)

51. Phosphatidylinositol 3-kinase, nuclear (PIK3n)
   ATP C10H12N5O13P3 + Phosphatidylinositol (homo sapiens) -> ADP C10H12N5O10P2 + H+ + 1-Phosphatidyl-1D-myo-inositol 3-phosphate (Homo sapiens)  (nucleus)

52. Phosphatidylinositol 3-phosphate 4-kinase, nuclear (PI3P4Kn)
   ATP C10H12N5O13P3 + 1-Phosphatidyl-1D-myo-inositol 3-phosphate (Homo sapiens) -> ADP C10H12N5O10P2 + H+ + Phosphatidylinositol-3,4-bisphosphate (Homo sapiens)  (nucleus)

53. Phosphatidylinositol 3,4-bisphosphate 5-kinase, nuclear (PI34P5Kn)
   ATP C10H12N5O13P3 + Phosphatidylinositol-3,4-bisphosphate (Homo sapiens) -> ADP C10H12N5O10P2 + H+ + Phosphatidylinositol-3,4,5-trisphosphate (Homo sapiens)  (nucleus)

54. Phosphatidylinositol 4-kinase, nuclear (PIK4n)
   ATP C10H12N5O13P3 + Phosphatidylinositol (homo sapiens) -> ADP C10H12N5O10P2 + H+ + 1-Phosphatidyl-1D-myo-inositol 4-phosphate (Homo sapiens)  (nucleus)

55. Phosphatidylinositol-4-phosphate 4-phosphatase, nuclear (PI4P4Pn)
   H2O + 1-Phosphatidyl-1D-myo-inositol 4-phosphate (Homo sapiens) -> Phosphatidylinositol (homo sapiens) + Phosphate  (nucleus)

56. Phosphatidylinositol 5-kinase, nuclear (PIK5n)
   ATP C10H12N5O13P3 + Phosphatidylinositol (homo sapiens) -> ADP C10H12N5O10P2 + H+ + 1-Phosphatidyl-1D-myo-inositol 5-phosphate (Homo sapiens)  (nucleus)

57. Phosphatidylinositol-5-phosphate 4-kinase, nuclear (PI5P4Kn)
   ATP C10H12N5O13P3 + 1-Phosphatidyl-1D-myo-inositol 5-phosphate (Homo sapiens) -> ADP C10H12N5O10P2 + H+ + Phosphatidylinositol 4,5-bisphosphate (Homo sapiens)  (nucleus)

58. Phosphatidylinositol-4,5-bisphosphate 5-phosphatase, nuclear (PI45P5Pn)
   H2O + Phosphatidylinositol 4,5-bisphosphate (Homo sapiens) -> 1-Phosphatidyl-1D-myo-inositol 4-phosphate (Homo sapiens) + Phosphate  (nucleus)

59. Phosphatidylinositol 4-phosphate 5-kinase, nuclear (PI4P5Kn)
   ATP C10H12N5O13P3 + 1-Phosphatidyl-1D-myo-inositol 4-phosphate (Homo sapiens) -> ADP C10H12N5O10P2 + H+ + Phosphatidylinositol 4,5-bisphosphate (Homo sapiens)  (nucleus)

60. Phosphatidylinositol 4,5-bisphosphate phospholipase C, nucleus (PI45PLCn)
   H2O + Phosphatidylinositol 4,5-bisphosphate (Homo sapiens) -> Diacylglycerol (homo sapiens) + H+ + 1D myo Inositol 1 4 5 trisphosphate C6H9O15P3  (nucleus)
   Genes: Plcb1 or Plcb1

61. Phosphatidylinositol 4-phosphate phospholipase C, nucleus (PI4PLCn)
   H2O + 1-Phosphatidyl-1D-myo-inositol 4-phosphate (Homo sapiens) -> Diacylglycerol (homo sapiens) + H+ + 1D-myo-Inositol 1,4-bisphosphate  (nucleus)
   Genes: Plcb1 or Plcb1

62. Phosphatidylinositol phospholipase C, nucleus (PIPLCn)
   H2O + Phosphatidylinositol (homo sapiens) -> Diacylglycerol (homo sapiens) + H+ + 1D-myo-Inositol 1-phosphate  (nucleus)
   Genes: Plcb1 or Plcb1

Genes: Ipmk, Inpp5d, Synj1, Inppl1, 27124, Inpp5b, Inpp5e, Inpp5a, Inpp1, Itpka, Itpkc, Itpkb, Isyna1, Inpp4a, Inpp4b, Impa1, Impa2, Pten, Pip5k1a, Pip5k1c, Pip5k1b, Mtmr3, Pi4k2a, Pi4ka, Pi4kb, Pik3ca, Pik3r3, Pik3cd, Pik3r1, Pik3cb, Hcst, Pik3cg, Pik3r2, Pik3r5, Ocrl, Synj2, Plch2, Plcb4, Plcd1, Plcd3, Plcz1, Plcd4, 5334, Plcb3, Plch1, Plcb1, Plcxd2, Plcg1, Plce1, Plcb2, Plcg2, Pik3c2a, Pik3c2g, Pik3c2b, Pik3c3, Ip6k3, Ip6k1, Ip6k2